Microbial metabolism in diverse environments - Martes martes (European pine marten)
KEGG pathway mmaq01120
Organism: Martes martes (European pine marten)
Derived from the reference map by orthology, which does not show that the pathway is active here.
Only part of this genome's gene assignments is listed here.
Class: Pathway map

Pentose phosphate pathway, oxidative phase, glucose-6P => ribulose-5P (module M00006, partly present)
1) beta-D-Glucose 6-phosphate <=> D-Glucono-1,5-lactone 6-phosphate. Reaction R02736 or R10907.
2) D-Glucono-1,5-lactone 6-phosphate <=> 6-Phospho-D-gluconate. Reaction R02035.
3) 6-Phospho-D-gluconate <=> D-Ribulose 5-phosphate. 6-Phospho-D-gluconate + NADP+ <=> D-Ribulose 5-phosphate + CO2 + NADPH + H+ (R01528, EC 1.1.1.44). Catalysed by 6-phosphogluconate dehydrogenase: PGD (308340934). Alternatively: 6-Phospho-D-gluconate + NAD+ <=> D-Ribulose 5-phosphate + CO2 + NADH + H+ (R10221, EC 1.1.1.343). Catalysed by 6-phosphogluconate dehydrogenase: PGD.

Further reactions
  Acetyl-CoA <=> Malonyl-CoA. ATP + Acetyl-CoA + HCO3- <=> ADP + Orthophosphate + Malonyl-CoA (R00742, EC 6.4.1.2). Catalysed by acetyl-CoA carboxylase / biotin carboxylase 2: ACACB (308353904).
  3-Hydroxypropionyl-CoA <=> Propenoyl-CoA. 3-Hydroxypropionyl-CoA <=> Propenoyl-CoA + H2O (R03045, EC 4.2.1.17). Catalysed by enoyl-CoA hydratase: ECHS1 (308354691); enoyl-CoA hydratase / 3-hydroxyacyl-CoA dehydrogenase / 3,2-trans-enoyl-CoA isomerase: EHHADH (308341287); enoyl-CoA hydratase / long-chain 3-hydroxyacyl-CoA dehydrogenase: HADHA (308349026).
  Propanoyl-CoA <=> (S)-Methylmalonyl-CoA. ATP + Propanoyl-CoA + HCO3- <=> ADP + Orthophosphate + (S)-Methylmalonyl-CoA (R01859, EC 6.4.1.3). Catalysed by propionyl-CoA carboxylase beta subunit: PCCB (308343236).
  (R)-Methylmalonyl-CoA <=> Succinyl-CoA (R00833, EC 5.4.99.2). Catalysed by methylmalonyl-CoA mutase: LOC308342542 (308342542), MMUT (308344255).
  Succinate <=> Fumarate. Quinone + Succinate <=> Hydroquinone + Fumarate (R02164, EC 1.3.5.1). Catalysed by succinate dehydrogenase (ubiquinone) cytochrome b560 subunit: SDHC (308355650).
  Fumarate <=> (S)-Malate. (S)-Malate <=> Fumarate + H2O (R01082, EC 4.2.1.2). Catalysed by fumarate hydratase, class II: FH (308355846).
  Crotonoyl-CoA <=> (S)-3-Hydroxybutanoyl-CoA. (S)-3-Hydroxybutanoyl-CoA <=> Crotonoyl-CoA + H2O (R03026, EC 4.2.1.17). Catalysed by enoyl-CoA hydratase: ECHS1; enoyl-CoA hydratase / 3-hydroxyacyl-CoA dehydrogenase / 3,2-trans-enoyl-CoA isomerase: EHHADH; enoyl-CoA hydratase / long-chain 3-hydroxyacyl-CoA dehydrogenase: HADHA.
  (S)-3-Hydroxybutanoyl-CoA <=> Acetoacetyl-CoA. (S)-3-Hydroxybutanoyl-CoA + NAD+ <=> Acetoacetyl-CoA + NADH + H+ (R01975, EC 1.1.1.35). Catalysed by enoyl-CoA hydratase / 3-hydroxyacyl-CoA dehydrogenase / 3,2-trans-enoyl-CoA isomerase: EHHADH.
  Pyruvate <=> Oxaloacetate. ATP + Pyruvate + HCO3- <=> ADP + Orthophosphate + Oxaloacetate (R00344, EC 6.4.1.1). Catalysed by pyruvate carboxylase: PC (308351484).
  Oxaloacetate <=> (S)-Malate. (S)-Malate + NAD+ <=> Oxaloacetate + NADH + H+ (R00342, EC 1.1.1.37). Catalysed by malate dehydrogenase: MDH1 (308337909); malate dehydrogenase: MDH2 (308359149).
  Isocitrate <=> cis-Aconitate. Isocitrate <=> cis-Aconitate + H2O (R01900, EC 4.2.1.3). Catalysed by aconitate hydratase: ACO2 (308347601), ACO1 (308353087).
  cis-Aconitate <=> Citrate. Citrate <=> cis-Aconitate + H2O (R01325, EC 4.2.1.3). Catalysed by aconitate hydratase: ACO2, ACO1.
  Citrate <=> Acetyl-CoA. ATP + Citrate + CoA <=> ADP + Orthophosphate + Acetyl-CoA + Oxaloacetate (R00352, EC 2.3.3.8). Catalysed by ATP citrate (pro-S)-lyase: ACLY (308357655).
  2-Oxoglutarate <=> L-Glutamate. L-Glutamate + NADP+ + H2O <=> 2-Oxoglutarate + Ammonia + NADPH + H+ (R00248, EC 1.4.1.3). Catalysed by glutamate dehydrogenase (NAD(P)+): GLUD1 (308355494).
  3-Phospho-D-glyceroyl phosphate <=> D-Glyceraldehyde 3-phosphate. D-Glyceraldehyde 3-phosphate + Orthophosphate + NAD+ <=> 3-Phospho-D-glyceroyl phosphate + NADH + H+ (R01061, EC 1.2.1.12). Catalysed by glyceraldehyde 3-phosphate dehydrogenase (phosphorylating): GAPDH (308347336).
  D-Glyceraldehyde 3-phosphate <=> Glycerone phosphate (R01015, EC 5.3.1.1). Catalysed by triosephosphate isomerase (TIM): TPI1 (308348470).
  D-Glyceraldehyde 3-phosphate + Glycerone phosphate <=> D-Fructose 1,6-bisphosphate. D-Fructose 1,6-bisphosphate <=> Glycerone phosphate + D-Glyceraldehyde 3-phosphate (R01068, EC 4.1.2.13). Catalysed by fructose-bisphosphate aldolase, class I: ALDOC (308338066), ALDOB (308353255), ALDOA (308359626).
  D-Erythrose 4-phosphate + Glycerone phosphate <=> Sedoheptulose 1,7-bisphosphate. Sedoheptulose 1,7-bisphosphate <=> Glycerone phosphate + D-Erythrose 4-phosphate (R01829, EC 4.1.2.13). Catalysed by fructose-bisphosphate aldolase, class I: ALDOC, ALDOB, ALDOA.
  L-2-Aminoadipate <=> 2-Oxoadipate. L-2-Aminoadipate + 2-Oxoglutarate <=> 2-Oxoadipate + L-Glutamate (R01939, EC 2.6.1.39). Catalysed by kynurenine/2-aminoadipate aminotransferase: AADAT (308338573).
  L-Serine <=> Hydroxypyruvate. L-Serine + Glyoxylate <=> Hydroxypyruvate + Glycine (R00588, EC 2.6.1.45). Catalysed by alanine-glyoxylate transaminase / serine-glyoxylate transaminase / serine-pyruvate transaminase: AGXT (308339464).
  Hydroxypyruvate <=> D-Glycerate. D-Glycerate + NAD+ <=> Hydroxypyruvate + NADH + H+ (R01388, EC 1.1.1.81). Catalysed by glyoxylate/hydroxypyruvate reductase: GRHPR (308352797).
  5-Carboxy-2-pentenoyl-CoA <=> (3S)-3-Hydroxyadipyl-CoA. 5-Carboxy-2-pentenoyl-CoA + H2O <=> (3S)-3-Hydroxyadipyl-CoA (R06942, EC 4.2.1.17). Catalysed by enoyl-CoA hydratase: ECHS1; enoyl-CoA hydratase / 3-hydroxyacyl-CoA dehydrogenase / 3,2-trans-enoyl-CoA isomerase: EHHADH; enoyl-CoA hydratase / long-chain 3-hydroxyacyl-CoA dehydrogenase: HADHA.
  (3S)-3-Hydroxyadipyl-CoA <=> 3-Oxoadipyl-CoA. (3S)-3-Hydroxyadipyl-CoA + NAD+ <=> 3-Oxoadipyl-CoA + NADH + H+ (R06941, EC 1.1.1.35). Catalysed by enoyl-CoA hydratase / 3-hydroxyacyl-CoA dehydrogenase / 3,2-trans-enoyl-CoA isomerase: EHHADH.
  Oxaloacetate <=> L-Aspartate. L-Aspartate + 2-Oxoglutarate <=> Oxaloacetate + L-Glutamate (R00355, EC 2.6.1.1). Catalysed by aspartate aminotransferase, mitochondrial: GOT2 (308358000).
  Acetate <=> Acetyl-CoA. ATP + Acetate + CoA <=> AMP + Diphosphate + Acetyl-CoA (R00235, EC 6.2.1.1). Catalysed by acetyl-CoA synthetase: ACSS2 (308348632), ACSS1 (308348771).
  (2R)-3-Sulfolactate <=> 3-Sulfopyruvate. (2R)-3-Sulfolactate + NAD+ <=> 3-Sulfopyruvate + NADH + H+ (R07136, EC 1.1.1.37). Catalysed by malate dehydrogenase: MDH1; malate dehydrogenase: MDH2.
  Glycerone <=> Glycerone phosphate. ATP + Glycerone <=> ADP + Glycerone phosphate (R01011, EC 2.7.1.29). Catalysed by triose/dihydroxyacetone kinase / FAD-AMP lyase (cyclizing): TKFC (308350207).
  D-Fructose 6-phosphate <=> D-Fructose 1,6-bisphosphate. ATP + D-Fructose 6-phosphate <=> ADP + D-Fructose 1,6-bisphosphate (R00756, EC 2.7.1.11). Catalysed by 6-phosphofructokinase 1: PFKP (308347645), PFKM (308348139), PFKL (308353175).
  Acetaldehyde <=> Acetate. Acetaldehyde + NAD+ + H2O <=> Acetate + NADH + H+ (R00710, EC 1.2.1.3). Catalysed by aldehyde dehydrogenase family 9 member A1: ALDH9A1 (308356263).
  Glycolate <=> Glyoxylate. Glycolate + NADP+ <=> Glyoxylate + NADPH + H+ (R00465, EC 1.1.1.79). Catalysed by glyoxylate/hydroxypyruvate reductase: GRHPR.
  Succinate <=> Succinyl-CoA. ITP + Succinate + CoA <=> IDP + Orthophosphate + Succinyl-CoA (R00727, EC 6.2.1.4). Catalysed by succinyl-CoA synthetase alpha subunit: SUCLG1 (308349242); succinyl-CoA synthetase beta subunit: SUCLA2 (308340581), SUCLG2 (308359231).
  Fumarate + Acetoacetate <=> 4-Fumarylacetoacetate. Acetoacetate + Fumarate <=> 4-Fumarylacetoacetate + H2O (R01364, EC 3.7.1.2). Catalysed by fumarylacetoacetase: FAH (308346250).
  Pyruvate <=> Phosphoenolpyruvate. ATP + Pyruvate <=> ADP + Phosphoenolpyruvate (R00200, EC 2.7.1.40). Catalysed by pyruvate kinase: PKM (308346126).
  Pyruvate <=> Acetyl-CoA. Pyruvate + CoA + NAD+ <=> Acetyl-CoA + CO2 + NADH + H+ (R00209, EC 1.2.1.104). Catalysed by pyruvate dehydrogenase E1 component subunit beta: PDHB (308347960), LOC308354437 (308354437); dihydrolipoyl dehydrogenase: DLD (308352425).
  L-Glutamate <=> 2-Oxoglutarate. L-Glutamate + NAD+ + H2O <=> 2-Oxoglutarate + Ammonia + NADH + H+ (R00243, EC 1.4.1.3). Catalysed by glutamate dehydrogenase (NAD(P)+): GLUD1.
  2-Oxoglutarate <=> Succinyl-CoA. 2-Oxoglutarate + CoA + NAD+ <=> Succinyl-CoA + CO2 + NADH + H+ (R08549, EC 1.2.1.105). Catalysed by 2-oxoglutarate dehydrogenase E1 component: OGDH (308352713), OGDHL (308355492); dihydrolipoyl dehydrogenase: DLD.
  L-Glutamate <=> 4-Aminobutanoate. L-Glutamate <=> 4-Aminobutanoate + CO2 (R00261, EC 4.1.1.15). Catalysed by glutamate decarboxylase: GAD1 (308339721), GAD2 (308348184), LOC308354237 (308354237).
  L-Glutamate <=> L-Glutamyl-tRNA(Glu). tRNA(Glu) + L-Glutamate + ATP <=> L-Glutamyl-tRNA(Glu) + Diphosphate + AMP (R05578, EC 6.1.1.17). Catalysed by glutamyl-tRNA synthetase: EARS2 (308359811); bifunctional glutamyl/prolyl-tRNA synthetase: EPRS1 (308355655).
  Porphobilinogen <=> Hydroxymethylbilane. 4 Porphobilinogen + H2O <=> Hydroxymethylbilane + 4 Ammonia (R00084, EC 2.5.1.61). Catalysed by hydroxymethylbilane synthase: HMBS (308350604).
  Hydroxymethylbilane <=> Uroporphyrinogen III. Hydroxymethylbilane <=> Uroporphyrinogen III + H2O (R03165, EC 4.2.1.75). Catalysed by uroporphyrinogen-III synthase: UROS (308354958).
  Isocitrate <=> 2-Oxoglutarate. Isocitrate + NAD+ <=> 2-Oxoglutarate + CO2 + NADH + H+ (R00709, EC 1.1.1.41). Catalysed by isocitrate dehydrogenase (NAD+): IDH3G (308337691), IDH3A (308345797), IDH3B (308348563), LOC308351883 (308351883).
  L-Pipecolate <=> (S)-2,3,4,5-Tetrahydropyridine-2-carboxylate. L-Pipecolate + Oxygen <=> (S)-2,3,4,5-Tetrahydropyridine-2-carboxylate + Hydrogen peroxide (R02204, EC 1.5.3.7). Catalysed by sarcosine oxidase / L-pipecolate oxidase: PIPOX (308357653).
  2-Phospho-D-glycerate <=> 3-Phospho-D-glycerate (R01518, EC 5.4.2.11). Catalysed by 2,3-bisphosphoglycerate-dependent phosphoglycerate mutase: PGAM2 (308352355), PGAM1 (308355216); bisphosphoglycerate/phosphoglycerate mutase: BPGM (308352782).
  4-Maleylacetoacetate <=> 4-Fumarylacetoacetate (R03181, EC 5.2.1.2). Catalysed by maleylacetoacetate isomerase: GSTZ1 (308345784).
  3-Fumarylpyruvate <=> Fumarate + Pyruvate. 3-Fumarylpyruvate + H2O <=> Fumarate + Pyruvate (R01085, EC 3.7.1.5). Catalysed by acylpyruvate hydrolase: FAHD1 (308359238).
  Gentisate aldehyde <=> 2,5-Dihydroxybenzoate. 2,5-Dihydroxybenzoate + Hydrogen peroxide <=> Gentisate aldehyde + Oxygen + H2O (R02657, EC 1.2.3.1). Catalysed by aldehyde oxidase: LOC308340042 (308340042), LOC308340044 (308340044), LOC308340373 (308340373).
  5-Methyltetrahydrofolate <=> 5,10-Methylenetetrahydrofolate. 5-Methyltetrahydrofolate + NADP+ <=> 5,10-Methylenetetrahydrofolate + NADPH + H+ (R01224, EC 1.5.1.53). Catalysed by methylenetetrahydrofolate reductase (NADPH): MTHFR (308341385).
  D-Gluconic acid <=> 6-Phospho-D-gluconate. ATP + D-Gluconic acid <=> ADP + 6-Phospho-D-gluconate (R01737, EC 2.7.1.12). Catalysed by gluconokinase: IDNK (308353140).
  Xanthine <=> Urate. Xanthine + NAD+ + H2O <=> Urate + NADH + H+ (R02103, EC 1.17.1.4). Catalysed by xanthine dehydrogenase/oxidase: XDH (308349445).
  Allantoate <=> (S)-Ureidoglycolate + Urea. Allantoate + H2O <=> (S)-Ureidoglycolate + Urea (R02422, EC 3.5.3.4). Catalysed by allantoicase: ALLC (308349361).
  UDP-glucose <=> UDP-glucuronate. UDP-glucose + H2O + 2 NAD+ <=> UDP-glucuronate + 2 NADH + 2 H+ (R00286, EC 1.1.1.22). Catalysed by UDPglucose 6-dehydrogenase: UGDH (308338557).
  O-Phospho-L-serine <=> L-Serine. O-Phospho-L-serine + H2O <=> L-Serine + Orthophosphate (R00582, EC 3.1.3.3). Catalysed by phosphoserine phosphatase: PSPH (308359684).
  Ethanol <=> Acetaldehyde. Ethanol + NADP+ <=> Acetaldehyde + NADPH + H+ (R00746, EC 1.1.1.2). Catalysed by alcohol dehydrogenase (NADP+): AKR1A1 (308341054).
  D-Fructose 1-phosphate <=> Glycerone phosphate. D-Fructose 1-phosphate <=> Glycerone phosphate + D-Glyceraldehyde (R02568, EC 4.1.2.13). Catalysed by fructose-bisphosphate aldolase, class I: ALDOC, ALDOB, ALDOA.
  alpha-D-Glucose <=> beta-D-Glucose (R01602, EC 5.1.3.3). Catalysed by aldose 1-epimerase: GALM (308349749).
  D-Glucono-1,5-lactone <=> D-Gluconic acid. D-Glucono-1,5-lactone + H2O <=> D-Gluconic acid (R01519, EC 3.1.1.17). Catalysed by gluconolactonase: RGN (308336910).
  beta-D-Glucose <=> beta-D-Glucose 6-phosphate. ATP + beta-D-Glucose <=> ADP + beta-D-Glucose 6-phosphate (R01600, EC 2.7.1.1). Catalysed by hexokinase: HK3 (308343721), HK2 (308348827), HK1 (308355307), HKDC1 (308355308).
  alpha-D-Glucose <=> alpha-D-Glucose 6-phosphate. ATP + alpha-D-Glucose <=> ADP + alpha-D-Glucose 6-phosphate (R01786, EC 2.7.1.1). Catalysed by hexokinase: HK3, HK2, HK1, HKDC1.
  D-Glucose 1-phosphate <=> alpha-D-Glucose 6-phosphate (R00959, EC 5.4.2.2). Catalysed by phosphoglucomutase: PGM1 (308342291).
  Benzoyl phosphate <=> Benzoate. Benzoyl phosphate + H2O <=> Benzoate + Orthophosphate (R01421, EC 3.6.1.7). Catalysed by acylphosphatase: ACYP2 (308348511).
  Pyridoxal <=> 4-Pyridoxate. Pyridoxal + Oxygen + H2O <=> 4-Pyridoxate + Hydrogen peroxide (R01709, EC 1.2.3.1). Catalysed by aldehyde oxidase: LOC308340042, LOC308340044, LOC308340373.
  L-Threonine <=> Glycine. L-Threonine <=> Glycine + Acetaldehyde (R00751, EC 4.1.2.48). Catalysed by threonine aldolase: LOC308357523 (308357523).
  epsilon-Caprolactone <=> 6-Hydroxyhexanoic acid. epsilon-Caprolactone + H2O <=> 6-Hydroxyhexanoic acid (R03751, EC 3.1.1.17). Catalysed by gluconolactonase: RGN.
  6-Hydroxyhexanoic acid <=> Adipate semialdehyde. 6-Hydroxyhexanoic acid + NADP+ <=> Adipate semialdehyde + NADPH + H+ (R05231, EC 1.1.1.2). Catalysed by alcohol dehydrogenase (NADP+): AKR1A1.
  2,4-Diamino-6-nitrotoluene <=> 4-Acetamido-2-amino-6-nitrotoluene. 2,4-Diamino-6-nitrotoluene + Acetyl-CoA <=> 4-Acetamido-2-amino-6-nitrotoluene + CoA (R08036, EC 2.3.1.5). Catalysed by arylamine N-acetyltransferase: LOC308338182 (308338182).

Other genes on the map
  AMACR (308343881): alpha-methylacyl-CoA racemase [K01796; EC 5.1.99.4]
